One subsystem of The Consensus Genome-Scale Metabolic Model of Yeast (hongzhonglu/digital_cell_course), a genome-scale metabolic model of Saccharomyces cerevisiae S288C: 10 reactions and 2 genes.

- H2O + Met-Ala ⇌ L-methionine + L-alanine in the vacuole. Methionine aminopeptidase 2 (MAP 2) (MetAP 2) (EC 3.4.11.18) (Peptidase M), encoded by MAP2 [YBL091C] or MAP1 [YLR244C]. added after new annotation (PR #142)
- H2O + Gly-Met → L-methionine + L-glycine in the vacuole. dipeptidase (EC 3.4.13.18), no gene assigned. added after the Biolog update (PR #149); rhea:37323;Gly-Met_N Source
- H2O + Ala-Asp → L-aspartate + L-alanine in the vacuole. dipeptidase (EC 3.4.13.18), no gene assigned. added after the Biolog update (PR #149); rhea:37267;Ala-Asp_N Source
- H2O + Ala-Glu → L-glutamate + L-alanine in the vacuole. L-alanyl-gamma-L-glutamate peptidase (EC 3.4.13.18), no gene assigned. added after the Biolog update (PR #149); rhea:29335;Ala-Glu_N Source
- H2O + Ala-Gln → L-glutamine + L-alanine in the vacuole. cytosol nonspecific dipeptidase (EC 3.4.13.18), no gene assigned. added after the Biolog update (PR #149); rhea:37275;Ala-Gln_N Source
- H2O + Ala-His → L-histidine + L-alanine in the vacuole. Cytosol non-specific dipeptidase (EC 3.4.13.18), no gene assigned. added after the Biolog update (PR #149); rhea:37283;Ala-His_N Source
- H2O + Ala-Thr → L-alanine + L-threonine in the vacuole. Cytosol non-specific dipeptidase (EC 3.4.13.18), no gene assigned. added after the Biolog update (PR #149); rhea:37299;Ala-Thr_N Source
- H2O + Gly-Asn → L-asparagine + L-glycine in the vacuole. Cytosol non-specific dipeptidase (EC 3.4.13.18), no gene assigned. added after the Biolog update (PR #149); rhea:37307;Gly-Asn_N Source
- H2O + Gly-Gln → L-glutamine + L-glycine in the vacuole. Cytosol non-specific dipeptidase (EC 3.4.13.18), no gene assigned. added after the Biolog update (PR #149); rhea:37315;Gly-Gln_N Source
- H2O + Gly-Glu → L-glutamate + L-glycine in the vacuole. cytosol nonspecific dipeptidase (EC 3.4.13.18), no gene assigned. added after the Biolog update (PR #149); rhea:36463;Gly-Glu_N Source

Subsystem: Dipeptidases